Lactobacillus parabuchneri DSM 5707 = NBRC 107865 (Tjmoutinho/Lactobacillus): Pantothenate and CoA biosynthesis
Organism: Lentilactobacillus parabuchneri DSM 5707 = NBRC 107865
11 reactions and 9 genes.
The model file names no subsystems; reactions are grouped by the subsystem or pathway that their identifiers have in BiGG, VMH, KEGG or MetaCyc, so a group may be only a fragment of its pathway.

- CoA + apo-ACP ⇌ Adenosine 3-5-bisphosphate + ACP in the cytosol. CoA:apo-[acyl-carrier-protein] pantetheinephosphotransferase (EC 2.7.8.-, 2.7.8.7), encoded by 1423784_._4_._peg_._1429.
- ATP + PAN ⇌ ADP + H+ + 4-phosphopantothenate in the cytosol. ATP:pantothenate 4'-phosphotransferase (EC 2.7.1.33), encoded by 1423784_._4_._peg_._1494 or 1423784_._4_._peg_._1494.
- CTP + L-Cysteine + 4-phosphopantothenate → PPi + CMP + 2 H+ + (R)-4'-Phosphopantothenoyl-L-cysteine in the cytosol. (R)-4'-Phosphopantothenate:L-cysteine ligase (EC 6.3.2.5), encoded by 1423784_._4_._peg_._365.
- ATP + N-Pantothenoylcysteine ⇌ ADP + H+ + (R)-4'-Phosphopantothenoyl-L-cysteine in the cytosol. ATP:pantothenate 4'-phosphotransferase (EC 2.7.1.33), encoded by 1423784_._4_._peg_._1494.
- H+ + (R)-4'-Phosphopantothenoyl-L-cysteine → CO2 + Phosphopantetheine in the cytosol. N-[(R)-4'-Phosphopantothenoyl]-L-cysteine carboxy-lyase (EC 4.1.1.36), encoded by 1423784_._4_._peg_._365 and 1423784_._4_._peg_._365.
- ATP + Phosphopantetheine ⇌ PPi + Dephospho-CoA in the cytosol. ATP:pantetheine-4'-phosphate adenylyltransferase (EC 2.7.7.3), encoded by 1423784_._4_._peg_._2213.
- ATP + Dephospho-CoA → ADP + CoA + H+ in the cytosol. ATP:dephospho-CoA 3'-phosphotransferase (EC 2.7.1.24), encoded by 1423784_._4_._peg_._434.
- ATP + Pantetheine ⇌ ADP + H+ + Phosphopantetheine in the cytosol. ATP:pantothenate 4'-phosphotransferase (EC 2.7.1.33, 2.7.1.34), encoded by 1423784_._4_._peg_._1494.
- ATP + L-Cysteine + 4-phosphopantothenate → PPi + AMP + 2 H+ + (R)-4'-Phosphopantothenoyl-L-cysteine in the cytosol. (R)-4'-Phosphopantothenate:L-cysteine ligase (EC 6.3.2.5, 6.3.2.51), encoded by 1423784_._4_._peg_._365.
- NADP + Pantoate ⇌ NADPH + H+ + 2-Dehydropantoate in the cytosol. (R)-Pantoate:NADP+ 2-oxidoreductase (EC 1.1.1.169), encoded by (1423784_._4_._peg_._1060 or 1423784_._4_._peg_._2354 or 1423784_._4_._peg_._816) or (1423784_._4_._peg_._1060 or 1423784_._4_._peg_._2354 or 1423784_._4_._peg_._816).
- H2O + 3-Methyl-2-oxobutanoate + 5-10-Methylenetetrahydrofolate ⇌ Tetrahydrofolate + 2-Dehydropantoate in the cytosol. 5,10-Methylenetetrahydrofolate:3-methyl-2-oxobutanoate hydroxymethyltransferase (EC 2.1.2.11), encoded by 1423784_._4_._peg_._1831.

Genes: 1423784_._4_._peg_._365, 1423784_._4_._peg_._434, 1423784_._4_._peg_._2213, 1423784_._4_._peg_._1429, 1423784_._4_._peg_._1494, 1423784_._4_._peg_._1060, 1423784_._4_._peg_._2354, 1423784_._4_._peg_._816, 1423784_._4_._peg_._1831